One subsystem of S34_minglc_871_04-11-2021 (andreas-wagner-uzh/community-assembly-2022), a genome-scale metabolic model of an organism or community that the file does not name: 6 reactions.
The model file names no subsystems; reactions are grouped by the subsystem or pathway that their identifiers have in BiGG, VMH, KEGG or MetaCyc, so a group may be only a fragment of its pathway.

- Phosphate + D-Xylulose5-phosphate -> H2O + Glyceraldehyde3-phosphate + actp in the cytosol. D-Xylulose 5-phosphate D-glyceraldehyde-3-phosphate-lyase, no gene assigned.
- deoxyribose-5-phosphate <-> Acetaldehyde + Glyceraldehyde3-phosphate in the cytosol. 2-Deoxy-D-ribose-5-phosphate acetaldehyde-lyase, no gene assigned.
- glcn -> H2O + 2ddglcn in the cytosol. D-gluconate hydro-lyase, no gene assigned.
- 2ddglcn <-> Pyruvate + glyald in the cytosol. 2-dehydro-3-deoxy-D-gluconate D-glyceraldehyde-lyase (pyruvate-forming), no gene assigned.
- NAD + beta-D-Glucose <-> NADH + H+ + Gluconolactone in the cytosol. beta-D-Glucose:NAD+ 1-oxoreductase, no gene assigned.
- NADP + glcn <-> NADPH + H+ + 2dhguln in the cytosol. D-gluconate:NADP+ oxidoreductase, no gene assigned.

Subsystem: Pentose phosphate pathway